Biosynthesis of nucleotide sugars - Bacillus aerius
KEGG pathway baei01250
Organism: Bacillus aerius (Prokaryotes > Bacteria > Bacilli > Bacillus)
The steps and any description are KEGG's general ones. This genome's genes are matched to them by orthology.
Class: Pathway map

[UDP-MurNAc biosynthesis, Fru-6P => UDP-MurNAc (module M00995, complete in this genome)]
1) D-Fructose 6-phosphate => D-Glucosamine 6-phosphate. L-Glutamine + D-Fructose 6-phosphate <=> L-Glutamate + D-Glucosamine 6-phosphate (R00768, EC 2.6.1.16). Catalysed by glutamine---fructose-6-phosphate transaminase (isomerizing): glmS (RE735_18005).
2) D-Glucosamine 6-phosphate => alpha-D-Glucosamine 1-phosphate. alpha-D-Glucosamine 1-phosphate <=> D-Glucosamine 6-phosphate (R02060, EC 5.4.2.10). Catalysed by phosphoglucosamine mutase: glmM (RE735_18010).
3) alpha-D-Glucosamine 1-phosphate => N-Acetyl-alpha-D-glucosamine 1-phosphate. Acetyl-CoA + alpha-D-Glucosamine 1-phosphate <=> CoA + N-Acetyl-alpha-D-glucosamine 1-phosphate (R05332, EC 2.3.1.157). Catalysed by bifunctional UDP-N-acetylglucosamine pyrophosphorylase / glucosamine-1-phosphate N-acetyltransferase: glmU (RE735_00180).
4) N-Acetyl-alpha-D-glucosamine 1-phosphate => UDP-N-acetyl-alpha-D-glucosamine. UTP + N-Acetyl-alpha-D-glucosamine 1-phosphate <=> Diphosphate + UDP-N-acetyl-alpha-D-glucosamine (R00416, EC 2.7.7.23). Catalysed by bifunctional UDP-N-acetylglucosamine pyrophosphorylase / glucosamine-1-phosphate N-acetyltransferase: glmU.
5) UDP-N-acetyl-alpha-D-glucosamine => UDP-N-acetyl-3-(1-carboxyvinyl)-D-glucosamine. Phosphoenolpyruvate + UDP-N-acetyl-alpha-D-glucosamine <=> UDP-N-acetyl-3-(1-carboxyvinyl)-D-glucosamine + Orthophosphate (R00660, EC 2.5.1.7). Catalysed by UDP-N-acetylglucosamine 1-carboxyvinyltransferase: RE735_02455, murA (RE735_02615).
6) UDP-N-acetyl-3-(1-carboxyvinyl)-D-glucosamine => UDP-N-acetylmuramate. UDP-N-acetylmuramate + NAD+ <=> UDP-N-acetyl-3-(1-carboxyvinyl)-D-glucosamine + NADH + H+ (R03191, EC 1.3.1.98). Catalysed by UDP-N-acetylmuramate dehydrogenase: murB (RE735_12255). Alternatively: UDP-N-acetylmuramate + NADP+ <=> UDP-N-acetyl-3-(1-carboxyvinyl)-D-glucosamine + NADPH + H+ (R03192, EC 1.3.1.98). Catalysed by UDP-N-acetylmuramate dehydrogenase: murB.

[dTDP-L-Rha biosynthesis, Glc-1P => dTDP-L-Rha (module M00793, complete in this genome)]
1) D-Glucose 1-phosphate => dTDP-glucose. dTTP + D-Glucose 1-phosphate <=> Diphosphate + dTDP-glucose (R02328, EC 2.7.7.24). Catalysed by glucose-1-phosphate thymidylyltransferase: RE735_02140.
2) dTDP-glucose => dTDP-4-oxo-6-deoxy-D-glucose. dTDP-glucose <=> dTDP-4-oxo-6-deoxy-D-glucose + H2O (R06513, EC 4.2.1.46). Catalysed by dTDP-glucose 4,6-dehydratase: rfbB (RE735_02145).
3) dTDP-4-oxo-6-deoxy-D-glucose <=> dTDP-4-dehydro-beta-L-rhamnose (R06514, EC 5.1.3.13). Catalysed by dTDP-4-dehydrorhamnose 3,5-epimerase: RE735_02155.
4) dTDP-4-dehydro-beta-L-rhamnose => dTDP-L-rhamnose. dTDP-L-rhamnose + NADP+ <=> dTDP-4-dehydro-beta-L-rhamnose + NADPH + H+ (R02777, EC 1.1.1.133). Catalysed by dTDP-4-dehydrorhamnose reductase: rfbD (RE735_02150).

[UDP-Glc biosynthesis, Glc => UDP-Glc (module M00549, complete in this genome)]
1) alpha-D-Glucose => alpha-D-Glucose 6-phosphate. ATP + alpha-D-Glucose <=> ADP + alpha-D-Glucose 6-phosphate (R01786, EC 2.7.1.2). Catalysed by glucokinase: RE735_08620.
2) alpha-D-Glucose 6-phosphate => D-Glucose 1-phosphate. D-Glucose 1-phosphate <=> alpha-D-Glucose 6-phosphate (R00959, EC 5.4.2.2). Catalysed by phosphoglucomutase: RE735_14790.
3) D-Glucose 1-phosphate => UDP-glucose. UTP + D-Glucose 1-phosphate <=> Diphosphate + UDP-glucose (R00289, EC 2.7.7.9). Catalysed by UTP--glucose-1-phosphate uridylyltransferase: galU (RE735_03030), galU (RE735_10665).

[UDP-Gal biosynthesis, Gal => UDP-Gal (module M00554, complete in this genome)]
1) alpha-D-Galactose => alpha-D-Galactose 1-phosphate. ATP + alpha-D-Galactose <=> ADP + alpha-D-Galactose 1-phosphate (R01092, EC 2.7.1.6). Catalysed by galactokinase: RE735_01940.
2) alpha-D-Galactose 1-phosphate => UDP-alpha-D-galactose. UDP-glucose + alpha-D-Galactose 1-phosphate <=> D-Glucose 1-phosphate + UDP-alpha-D-galactose (R00955, EC 2.7.7.12). Catalysed by UDPglucose--hexose-1-phosphate uridylyltransferase: galT (RE735_01950).

[Further reactions]
D-Glucose 1-phosphate => CDP-glucose. CTP + D-Glucose 1-phosphate <=> Diphosphate + CDP-glucose (R00956, EC 2.7.7.33). Catalysed by glucose-1-phosphate cytidylyltransferase: rfbF (RE735_15820).
D-Fructose 6-phosphate <=> D-Mannose 6-phosphate. D-Mannose 6-phosphate <=> D-Fructose 6-phosphate (R00772, EC 5.3.1.8). Catalysed by mannose-6-phosphate isomerase: manA (RE735_02980).
UDP-glucose => UDP-glucuronate. UDP-glucose + H2O + 2 NAD+ <=> UDP-glucuronate + 2 NADH + 2 H+ (R00286, EC 1.1.1.22). Catalysed by UDPglucose 6-dehydrogenase: RE735_02800, RE735_03085.
UDP-N-acetyl-alpha-D-glucosamine <=> UDP-N-acetyl-D-mannosamine (R00420, EC 5.1.3.14). Catalysed by UDP-N-acetylglucosamine 2-epimerase (non-hydrolysing): wecB (RE735_03035).
UDP-glucose <=> UDP-alpha-D-galactose (R00291, EC 5.1.3.2). Catalysed by UDP-glucose 4-epimerase: galE (RE735_01945), RE735_03090.
alpha-D-Glucose 6-phosphate <=> D-Fructose 6-phosphate (R13199, EC 5.3.1.9). Catalysed by glucose-6-phosphate isomerase: RE735_04870.
D-Fructose => D-Fructose 6-phosphate. ATP + D-Fructose <=> ADP + D-Fructose 6-phosphate (R00760, EC 2.7.1.4). Catalysed by fructokinase: RE735_03980, RE735_17730.

[Modules complete in this genome]
UDP-Glc biosynthesis, Glc => UDP-Glc (M00549)
UDP-Gal biosynthesis, Gal => UDP-Gal (M00554)
dTDP-L-Rha biosynthesis, Glc-1P => dTDP-L-Rha (M00793)
UDP-GlcNAc biosynthesis, prokaryotes, Fru-6P => UDP-GlcNAc (M00909)
UDP-MurNAc biosynthesis, Fru-6P => UDP-MurNAc (M00995)
